Gut microbiome atlas model msp_1331: genome-scale metabolic model of Hafnia paralvei (metagenomic species pangenome msp_1331)
An automatically built model of a metagenomic species pangenome from the Human Gut Microbiome Atlas. It has no gene rules.

The model has 1357 reactions, 1389 metabolites and 0 genes. Metabolites by compartment: cytosol 1255, boundary 133, extracellularC 1.
The model file names no subsystems; reactions are grouped by the subsystem or pathway that their identifiers have in BiGG, VMH, KEGG or MetaCyc, so a group may be only a fragment of its pathway.

Subsystems (reactions, genes):
- Reactions with no subsystem: 339, 0
- Transport: 144, 0
- Exchange and demand reactions: 124, 0
- Purine metabolism: 59, 0
- Porphyrin and chlorophyll metabolism: 41, 0
- Pyrimidine metabolism: 37, 0
- Cysteine and methionine metabolism: 34, 0
- Fatty acid biosynthesis: 33, 0
- Arginine and proline metabolism: 24, 0
- Aminoacyl-tRNA biosynthesis: 17, 0
- Glycolysis / Gluconeogenesis: 16, 0
- Amino sugar and nucleotide sugar metabolism: 16, 0
- One carbon pool by folate: 16, 0
- Terpenoid backbone biosynthesis: 16, 0
- Lipopolysaccharide biosynthesis: 16, 0
- Alanine, aspartate and glutamate metabolism: 15, 0
- Phenylalanine, tyrosine and tryptophan biosynthesis: 15, 0
- Ubiquinone and other terpenoid-quinone biosynthesis: 15, 0
- Nicotinate and nicotinamide metabolism: 14, 0
- Folate biosynthesis: 14, 0
- Glycine, serine and threonine metabolism: 13, 0
- Lysine biosynthesis: 13, 0
- Pantothenate and CoA biosynthesis: 12, 0
- Pentose phosphate pathway: 12, 0
- Starch and sucrose metabolism: 11, 0
- Glycerolipid metabolism: 11, 0
- Histidine metabolism: 10, 0
- Riboflavin metabolism: 9, 0
- Glyoxylate and dicarboxylate metabolism: 9, 0
- Thiamine metabolism: 9, 0
- Peptidoglycan biosynthesis: 9, 0
- Pyruvate metabolism: 8, 0
- Propanoate metabolism: 8, 0
- Drug metabolism - other enzymes: 8, 0
- Galactose metabolism: 7, 0
- Valine, leucine and isoleucine degradation: 7, 0
- Glycerophospholipid metabolism: 7, 0
- Cyanoamino acid metabolism: 7, 0
- Biotin metabolism: 6, 0
- Butanoate metabolism: 6, 0
- Nitrogen metabolism: 5, 0
- Vitamin B6 metabolism: 5, 0
- Pentose and glucuronate interconversions: 5, 0
- Methane metabolism: 5, 0
- Tryptophan metabolism: 5, 0
- Selenocompound metabolism: 5, 0
- Valine, leucine and isoleucine biosynthesis: 5, 0
- Chloroalkane and chloroalkene degradation: 5, 0
- Taurine and hypotaurine metabolism: 4, 0
- Streptomycin biosynthesis: 4, 0
- Citrate cycle (TCA cycle): 4, 0
- Lysine degradation: 4, 0
- Glutathione metabolism: 4, 0
- Sulfur metabolism: 4, 0
- Phenylalanine metabolism: 4, 0
- Sphingolipid metabolism: 4, 0
- Fructose and mannose metabolism: 4, 0
- Retinol metabolism: 4, 0
- Carbon fixation in photosynthetic organisms: 3, 0
- D-Glutamine and D-glutamate metabolism: 3, 0
- D-Alanine metabolism: 3, 0
- beta-Alanine metabolism: 3, 0
- Tyrosine metabolism: 3, 0
- Ascorbate and aldarate metabolism: 3, 0
- Fatty Acid Degradation: 3, 0
- D-Arginine and D-ornithine metabolism: 3, 0
- Aminobenzoate degradation: 3, 0
- alpha-Linolenic acid metabolism: 3, 0
- Nitrotoluene degradation: 3, 0
- Synthesis and degradation of ketone bodies: 2, 0
- Inositol phosphate metabolism: 2, 0
- L-idonate degradation: 2, 0
- Benzoate degradation: 2, 0
- Phenylpropanoid biosynthesis: 2, 0
- Styrene degradation: 2, 0
- Butirosin and neomycin biosynthesis: 2, 0
- Naphthalene degradation: 2, 0
- adenosylcobalamin biosynthesis II (aerobic): 2, 0
- tetrahydropteridine recycling: 2, 0
- (aminomethyl)phosphonate degradation: 1, 0
- pyruvate fermentation to acetate and lactate I: 1, 0
- superoxide radicals degradation: 1, 0
- superpathway of chorismate metabolism: 1, 0
- S-methyl-5-thio-alpha-D-ribose 1-phosphate degradation II: 1, 0
- superpathway of (Kdo)2-lipid A biosynthesis: 1, 0
- sedoheptulose bisphosphate bypass: 1, 0
- L-lysine biosynthesis I: 1, 0
- C5-Branched dibasic acid metabolism: 1, 0
- methylglyoxal degradation VI: 1, 0
- L-cysteine degradation III: 1, 0
- superpathway of seleno-compound metabolism: 1, 0
- arachidonate metabolites biosynthesis: 1, 0
- Steroid hormone biosynthesis: 1, 0
- lactose degradation II: 1, 0
- Chlorocyclohexane and chlorobenzene degradation: 1, 0
- poly(ribitol phosphate) wall teichoic acid biosynthesis I (B. subtilis): 1, 0
- Limonene and pinene degradation: 1, 0
- Biosynthesis of ansamycins: 1, 0
- N-Glycan biosynthesis: 1, 0
- Ether lipid metabolism: 1, 0
- Glycosphingolipid biosynthesis - ganglio series: 1, 0
- Penicillin and cephalosporin biosynthesis: 1, 0
- UREA CYCLE: 1, 0
- Biosynthesis of unsaturated fatty acids: 1, 0
- enterobacterial common antigen biosynthesis: 1, 0
- superpathway of cytosolic glycolysis (plants), pyruvate dehydrogenase and TCA cycle: 1, 0
- superpathway of fatty acid biosynthesis II (plant): 1, 0
- superpathway of branched chain amino acid biosynthesis: 1, 0
- spermine and spermidine degradation I: 1, 0
- superpathway of phospholipid biosynthesis I (bacteria): 1, 0
- Arachidonic acid metabolism: 1, 0
- Drug metabolism - cytochrome P450: 1, 0
- sulfide oxidation III (persulfide dioxygenase): 1, 0
- ketogluconate metabolism: 1, 0
- ATP biosynthesis: 1, 0
- L-leucine degradation I: 1, 0

Biomass reaction Biomass_Bacteria: 54.613 H2O + 59.98 ATP + 0.001787 NAD + 4.5e-05 NADH + 0.000335 NADPH + 0.000112 NADP + 0.000168 CoA + 0.01128 NH3 + 0.000223 FAD + 0.000223 Pyridoxal phosphate + 0.000223 S-Adenosyl-L-methionine + 0.000279 Acetyl-CoA + 0.2557 L-Glutamate + 0.000223 Heme + 0.003008 Mn2+ + 0.5953 Glycine + 0.003008 Zn2+ + 0.4991 L-Alanine + 0.2091 GTP + 0.3334 L-Lysine + 0.2342 L-Aspartate + 0.000223 GSH + 0.00376 Sulfate + 0.2874 L-Arginine + 0.1298 CTP + 0.2557 L-Glutamine + 0.2097 L-Serine + 0.000223 TPP + 0.003008 Cu2+ + 0.1493 L-Methionine + 0.1401 UTP + 0.004512 Ca2+ + 0.05523 L-Tryptophan + 0.18 L-Phenylalanine + 0.134 L-Tyrosine + 3.1e-05 Malonyl-CoA + 9.8e-05 Succinyl-CoA + 0.08899 L-Cysteine + 0.000223 Tetrahydrofolate + 0.004512 Cl- + 0.4378 L-Leucine + 0.02481 dATP + 0.03327 Putrescine + 0.0921 L-Histidine + 0.000223 5-10-Methylenetetrahydrofolate + 0.2148 L-Proline + 0.2342 L-Asparagine + 0.003008 Co2+ + 0.4119 L-Valine + 0.2465 L-Threonine + 0.000223 10-Formyltetrahydrofolate + 0.000223 Chorismate + 0.000223 Riboflavin + 0.02561 dGTP + 0.007519 Mg + 0.006744 Spermidine + 0.2823 L-Isoleucine + 0.000223 5-Methyltetrahydrofolate + 0.02561 dCTP + 0.02481 TTP + 0.000223 Siroheme + 5.5e-05 Bactoprenyl diphosphate + 0.006767 Fe2+ + 0.006767 fe3 + 0.001345 two linked disacharide tripeptide murein units (uncrosslinked, middle of chain) + 0.000605 two disacharide linked murein units, tripeptide crosslinked tetrapeptide (A2pm->D-ala) (middle of chain) + 0.005381 two linked disacharide tetrapeptide murein units (uncrosslinked, middle of chain) + 0.005448 two disacharide linked murein units, tetrapeptide corsslinked tetrapeptide (A2pm->D-ala) (middle of chain) + 0.000673 three disacharide linked murein units (tetrapeptide crosslinked tetrapeptide (A2pm->D-ala) & tetrapeptide corsslinked tetrapeptide (A2pm->D-ala)) (middle of chain) => 59.81 ADP + 58.8062 Phosphate + 0.7498 PPi + 59.81 H+ + Biomass